# D-Amino acid metabolism - Lacticaseibacillus paracasei N1115
KEGG pathway lpq00470
Organism: Lacticaseibacillus paracasei N1115 (Prokaryotes > Bacteria > Bacilli > Lacticaseibacillus)
Derived from the reference map by orthology, which does not show that the pathway is active here.
Class: Metabolism > Metabolism of other amino acids

## Reactions
* L-Alanine <=> D-Alanine (R00401, EC 5.1.1.1). Catalysed by alanine racemase: AF91_12700.
* D-Alanine => D-Alanyl-D-alanine. ATP + 2 D-Alanine <=> ADP + Orthophosphate + D-Alanyl-D-alanine (R01150, EC 6.3.2.4). Catalysed by D-alanine-D-alanine ligase: AF91_14970.
* D-Alanine => O-D-Alanyl-poly(ribitol phosphate). ATP + D-Alanine + Poly(ribitol phosphate) <=> AMP + Diphosphate + O-D-Alanyl-poly(ribitol phosphate) (R02718, EC 6.1.1.13). Catalysed by D-alanine--poly(phosphoribitol) ligase subunit 1: AF91_10240; D-alanine--poly(phosphoribitol) ligase subunit 2: AF91_10230.
* L-Aspartate <=> D-Aspartate (R00491, EC 5.1.1.13). Catalysed by aspartate racemase: AF91_00480.
* D-Glutamine => D-Glutamate. D-Glutamine + H2O <=> D-Glutamate + Ammonia (R01579, EC 3.5.1.2). Catalysed by phosphoribosylformylglycinamidine synthase subunit PurQ / glutaminase: AF91_05115.
* D-Glutamate => UDP-N-acetylmuramoyl-L-alanyl-D-glutamate. ATP + UDP-N-acetylmuramoyl-L-alanine + D-Glutamate <=> ADP + Orthophosphate + UDP-N-acetylmuramoyl-L-alanyl-D-glutamate (R02783, EC 6.3.2.9). Catalysed by UDP-N-acetylmuramoylalanine--D-glutamate ligase: murD (AF91_07500).
* N-Acetyl-D-glutamate <=> N-Acetyl-L-glutamate (R13097, EC 5.1.1.25). Catalysed by L-Ala-D/L-Glu epimerase / N-acetyl-D-glutamate racemase: AF91_13545.
* LL-2,6-Diaminoheptanedioate <=> meso-2,6-Diaminoheptanedioate (R02735, EC 5.1.1.7). Catalysed by diaminopimelate epimerase: AF91_14730.
* meso-2,6-Diaminoheptanedioate => L-Lysine. meso-2,6-Diaminoheptanedioate <=> L-Lysine + CO2 (R00451, EC 4.1.1.20). Catalysed by diaminopimelate decarboxylase: AF91_14720.
